L-rhamnose degradation I in an organism or community that the file does not name
Subsystem of output_orthofinder_from_LF82 (PaulineGHG/aucomana), a genome-scale metabolic model of an organism or community that the file does not name. It holds 3 reactions and 3 genes.

1. L-rhamnose isomerase
   β-L-rhamnopyranose <-> keto-L-rhamnulose  (cytosol)
   Genes: EC042_4276

2. Rhamnulokinase
   L-rhamnulofuranose + ATP -> H+ + L-rhamnulose 1-phosphate + ADP  (cytosol)
   Genes: EC042_4277

3. Rhamnulose-1-phosphate aldolase
   L-rhamnulose 1-phosphate <-> (S)-lactaldehyde + glycerone phosphate  (cytosol)
   Genes: EC042_4275